putrescine degradation II in an organism or community that the file does not name
Subsystem of output (mishakula-group/BioEMMA_article), a genome-scale metabolic model of an organism or community that the file does not name. It holds 4 reactions and 11 genes.

1. glutamate putrescine ligase, EC 6.3.1.11
   ATP + L-Glutamate + Putrescine => Phosphate + H+ + ADP + gamma-L-Glutamylputrescine  (cytosol)
   Genes: BJKHBEAE_02903

2. rxn05124, EC 1.4.3.-, 1.4.3.M3
   H2O + O2 + gamma-L-Glutamylputrescine => H2O2 + NH3 + gamma-glutamyl-gamma-butyraldehyde  (cytosol)
   Genes: BJKHBEAE_02899

3. gamma-glutamyl-gamma aminobutyric acid dehydrogenase, EC 1.2.1.99
   H2O + NADP + gamma-glutamyl-gamma-butyraldehyde => 2 H+ + NADPH + gamma-Glutamyl-GABA  (cytosol)
   Genes: BJKHBEAE_00715 or BJKHBEAE_02900 or BJKHBEAE_02964 or BJKHBEAE_03328 or BJKHBEAE_03393 or BJKHBEAE_03969 or BJKHBEAE_04001 or BJKHBEAE_04169

4. 4-(Glutamylamino)butanoate amidohydrolase, EC 3.5.1.94
   H2O + gamma-Glutamyl-GABA <=> L-Glutamate + GABA  (cytosol)
   Genes: BJKHBEAE_02902